# Microbial metabolism in diverse environments - Bacillus anthracis HYU01 (part 1 of 2)
KEGG pathway banh01120
Organism: Bacillus anthracis HYU01 (Prokaryotes > Bacteria > Bacilli > Bacillus)
The steps and any description are KEGG's general ones. This genome's genes are matched to them by orthology.
Class: Pathway map

Pentose phosphate pathway (Pentose phosphate cycle) (module M00004, complete in this genome):
1) beta-D-Glucose 6-phosphate <=> D-Glucono-1,5-lactone 6-phosphate. beta-D-Glucose 6-phosphate + NADP+ <=> D-Glucono-1,5-lactone 6-phosphate + NADPH + H+ (R02736, EC 1.1.1.363, 1.1.1.49). Catalysed by glucose-6-phosphate 1-dehydrogenase: HYU01_16830. Alternatively: beta-D-Glucose 6-phosphate + NAD+ <=> D-Glucono-1,5-lactone 6-phosphate + NADH + H+ (R10907, EC 1.1.1.363). Catalysed by glucose-6-phosphate 1-dehydrogenase: HYU01_16830.
2) D-Glucono-1,5-lactone 6-phosphate <=> 6-Phospho-D-gluconate. D-Glucono-1,5-lactone 6-phosphate + H2O <=> 6-Phospho-D-gluconate (R02035, EC 3.1.1.31). Catalysed by 6-phosphogluconolactonase: HYU01_16800.
3) 6-Phospho-D-gluconate <=> D-Ribulose 5-phosphate. 6-Phospho-D-gluconate + NADP+ <=> D-Ribulose 5-phosphate + CO2 + NADPH + H+ (R01528, EC 1.1.1.44). Catalysed by 6-phosphogluconate dehydrogenase: HYU01_00935, HYU01_16820. Alternatively: 6-Phospho-D-gluconate + NAD+ <=> D-Ribulose 5-phosphate + CO2 + NADH + H+ (R10221, EC 1.1.1.343). Catalysed by 6-phosphogluconate dehydrogenase: HYU01_00935, HYU01_16820.
4) D-Ribulose 5-phosphate <=> D-Xylulose 5-phosphate (R01529, EC 5.1.3.1). Catalysed by ribulose-phosphate 3-epimerase: HYU01_19545.
5) From the product of step 3: D-Ribulose 5-phosphate <=> D-Ribose 5-phosphate. D-Ribose 5-phosphate <=> D-Ribulose 5-phosphate (R01056, EC 5.3.1.6). Catalysed by ribose 5-phosphate isomerase A: HYU01_13840; ribose 5-phosphate isomerase B: HYU01_27155.
6) D-Ribose 5-phosphate + D-Xylulose 5-phosphate <=> Sedoheptulose 7-phosphate + D-Glyceraldehyde 3-phosphate. Sedoheptulose 7-phosphate + D-Glyceraldehyde 3-phosphate <=> D-Ribose 5-phosphate + D-Xylulose 5-phosphate (R01641, EC 2.2.1.1). Catalysed by transketolase: HYU01_16825, HYU01_18305.
7) Sedoheptulose 7-phosphate + D-Glyceraldehyde 3-phosphate <=> D-Erythrose 4-phosphate + D-Fructose 6-phosphate (R08575, EC 2.2.1.2). Catalysed by transaldolase: HYU01_03615, HYU01_16815.
8) D-Erythrose 4-phosphate + D-Xylulose 5-phosphate <=> D-Fructose 6-phosphate + D-Glyceraldehyde 3-phosphate. D-Fructose 6-phosphate + D-Glyceraldehyde 3-phosphate <=> D-Erythrose 4-phosphate + D-Xylulose 5-phosphate (R01067, EC 2.2.1.1). Catalysed by transketolase: HYU01_16825, HYU01_18305.
9) D-Fructose 6-phosphate <=> alpha-D-Glucose 6-phosphate. alpha-D-Glucose 6-phosphate <=> D-Fructose 6-phosphate (R13199, EC 5.3.1.9). Catalysed by glucose-6-phosphate isomerase: HYU01_25100.
10) alpha-D-Glucose 6-phosphate <=> beta-D-Glucose 6-phosphate (R02739, EC 5.3.1.9). Catalysed by glucose-6-phosphate isomerase: HYU01_25100.

Methylcitrate cycle (module M00982, complete in this genome):
1) Oxaloacetate + Propanoyl-CoA <=> 2-Methylcitrate. Reaction R00931. No gene is listed for this step.
2) 2-Methylcitrate <=> 2-Methyl-trans-aconitate. Reaction R11263. No gene is listed for this step.
3) 2-Methyl-trans-aconitate <=> (Z)-But-2-ene-1,2,3-tricarboxylate. Reaction R11264. No gene is listed for this step.
  Alternative to steps 2-3: 2-Methylcitrate <=> (Z)-But-2-ene-1,2,3-tricarboxylate. 2-Methylcitrate <=> (Z)-But-2-ene-1,2,3-tricarboxylate + H2O (R04424, EC 4.2.1.79). Catalysed by 2-methylcitrate dehydratase: prpD (HYU01_11700).
4) (Z)-But-2-ene-1,2,3-tricarboxylate <=> (2S,3R)-3-Hydroxybutane-1,2,3-tricarboxylate. Reaction R04425. No gene is listed for this step.
5) (2S,3R)-3-Hydroxybutane-1,2,3-tricarboxylate <=> Succinate. (2S,3R)-3-Hydroxybutane-1,2,3-tricarboxylate <=> Pyruvate + Succinate (R00409, EC 4.1.3.30). Catalysed by isocitrate/methylisocitrate lyase: HYU01_05885; methylisocitrate lyase: HYU01_11705.
6) Succinate <=> Fumarate. Quinone + Succinate <=> Hydroquinone + Fumarate (R02164, EC 1.3.5.1). Catalysed by succinate dehydrogenase flavoprotein subunit: sdhA (HYU01_23170); succinate dehydrogenase iron-sulfur subunit: sdhB (HYU01_23165); succinate dehydrogenase cytochrome b subunit: HYU01_23175.
7) Fumarate <=> (S)-Malate. (S)-Malate <=> Fumarate + H2O (R01082, EC 4.2.1.2). Catalysed by fumarate hydratase, class I: HYU01_02275; fumarate hydratase, class II: HYU01_08890.
8) (S)-Malate <=> Oxaloacetate. (S)-Malate + NAD+ <=> Oxaloacetate + NADH + H+ (R00342, EC 1.1.1.37). Catalysed by malate dehydrogenase: HYU01_23570. Alternatively: (S)-Malate + Quinone <=> Oxaloacetate + Hydroquinone (R00361, EC 1.1.5.4). Catalysed by malate dehydrogenase (quinone): HYU01_14710.

Phosphate acetyltransferase-acetate kinase pathway, acetyl-CoA => acetate (module M00579, complete in this genome):
1) Acetyl-CoA <=> Acetyl phosphate. Acetyl-CoA + Orthophosphate <=> CoA + Acetyl phosphate (R00230, EC 2.3.1.8). Catalysed by phosphate acetyltransferase: eutD (HYU01_27510).
2) Acetyl phosphate <=> Acetate. ATP + Acetate <=> ADP + Acetyl phosphate (R00315, EC 2.7.2.1). Catalysed by acetate kinase: HYU01_23820.

Reductive pentose phosphate cycle (Calvin cycle) (module M00165, partly present):
1) CO2 + D-Ribulose 1,5-bisphosphate <=> 3-Phospho-D-glycerate. Reaction R00024. No gene is listed for this step.
2) 3-Phospho-D-glycerate <=> 3-Phospho-D-glyceroyl phosphate. ATP + 3-Phospho-D-glycerate <=> ADP + 3-Phospho-D-glyceroyl phosphate (R01512, EC 2.7.2.3). Catalysed by phosphoglycerate kinase: pgk (HYU01_26220).
3) 3-Phospho-D-glyceroyl phosphate <=> D-Glyceraldehyde 3-phosphate. D-Glyceraldehyde 3-phosphate + Orthophosphate + NAD+ <=> 3-Phospho-D-glyceroyl phosphate + NADH + H+ (R01061, EC 1.2.1.12, 1.2.1.59). Catalysed by glyceraldehyde 3-phosphate dehydrogenase (phosphorylating): HYU01_26225; glyceraldehyde-3-phosphate dehydrogenase (NAD(P)+) (phosphorylating): HYU01_23520. Alternatively: D-Glyceraldehyde 3-phosphate + Orthophosphate + NADP+ <=> 3-Phospho-D-glyceroyl phosphate + NADPH + H+ (R01063, EC 1.2.1.59). Catalysed by glyceraldehyde-3-phosphate dehydrogenase (NAD(P)+) (phosphorylating): HYU01_23520.
4) D-Glyceraldehyde 3-phosphate <=> Glycerone phosphate (R01015, EC 5.3.1.1). Catalysed by triosephosphate isomerase (TIM): tpiA (HYU01_26215).
5) D-Glyceraldehyde 3-phosphate + Glycerone phosphate <=> D-Fructose 1,6-bisphosphate. D-Fructose 1,6-bisphosphate <=> Glycerone phosphate + D-Glyceraldehyde 3-phosphate (R01068, EC 4.1.2.13). Catalysed by fructose-bisphosphate aldolase, class II: HYU01_12490, HYU01_27250.
6) D-Fructose 1,6-bisphosphate <=> D-Fructose 6-phosphate. D-Fructose 1,6-bisphosphate + H2O <=> D-Fructose 6-phosphate + Orthophosphate (R00762, EC 3.1.3.11). Catalysed by fructose-1,6-bisphosphatase II: glpX (HYU01_25415), glpX (HYU01_27240).
7) D-Fructose 6-phosphate + D-Glyceraldehyde 3-phosphate <=> D-Erythrose 4-phosphate + D-Xylulose 5-phosphate. Reaction R01067 (HYU01_16825, HYU01_18305), as in step 8 of module M00004.
8) D-Erythrose 4-phosphate + Glycerone phosphate <=> Sedoheptulose 1,7-bisphosphate. Sedoheptulose 1,7-bisphosphate <=> Glycerone phosphate + D-Erythrose 4-phosphate (R01829, EC 4.1.2.13). Catalysed by fructose-bisphosphate aldolase, class II: HYU01_12490, HYU01_27250.
9) From the product of step 7: D-Erythrose 4-phosphate + D-Fructose 6-phosphate <=> Sedoheptulose 7-phosphate + D-Glyceraldehyde 3-phosphate. Reaction R08575 (HYU01_03615, HYU01_16815), as in step 7 of module M00004.
10) From the product of step 8: Sedoheptulose 1,7-bisphosphate <=> Sedoheptulose 7-phosphate. Reaction R01845. No gene is listed for this step.
11) Sedoheptulose 7-phosphate + D-Glyceraldehyde 3-phosphate <=> D-Ribose 5-phosphate + D-Xylulose 5-phosphate. Reaction R01641 (HYU01_16825, HYU01_18305), as in step 6 of module M00004.
12) D-Ribose 5-phosphate <=> D-Ribulose 5-phosphate. Reaction R01056 (HYU01_13840, HYU01_27155), as in step 5 of module M00004.
13) From the product of step 11: D-Xylulose 5-phosphate <=> D-Ribulose 5-phosphate. Reaction R01529 (HYU01_19545), as in step 4 of module M00004.
14) D-Ribulose 5-phosphate <=> D-Ribulose 1,5-bisphosphate. Reaction R01523. No gene is listed for this step.

Reductive citrate cycle (Arnon-Buchanan cycle) (module M00173, partly present):
1) Acetyl-CoA <=> Pyruvate. 2 Reduced ferredoxin + Acetyl-CoA + CO2 + 2 H+ <=> 2 Oxidized ferredoxin + Pyruvate + CoA (R01196, EC 1.2.7.11). Catalysed by 2-oxoglutarate/2-oxoacid ferredoxin oxidoreductase subunit alpha: HYU01_19105; 2-oxoglutarate/2-oxoacid ferredoxin oxidoreductase subunit beta: HYU01_19100.
2) Pyruvate <=> Phosphoenolpyruvate. Reaction R00199 or R00206. No gene is listed for this step.
3) Phosphoenolpyruvate <=> Oxaloacetate. Reaction R00345. No gene is listed for this step.
  Alternative to steps 2-3: Pyruvate <=> Oxaloacetate. ATP + Pyruvate + HCO3- <=> ADP + Orthophosphate + Oxaloacetate (R00344, EC 6.4.1.1). Catalysed by pyruvate carboxylase: HYU01_20335.
4) Oxaloacetate <=> (S)-Malate. Reaction R00342 (HYU01_23570), as in step 8 of module M00982.
5) (S)-Malate <=> Fumarate. Reaction R01082 (HYU01_02275, HYU01_08890), as in step 7 of module M00982.
6) Fumarate <=> Succinate. Reaction R02164 (sdhA, sdhB, HYU01_23175), as in step 6 of module M00982.
7) Succinate <=> Succinyl-CoA. ATP + Succinate + CoA <=> ADP + Orthophosphate + Succinyl-CoA (R00405, EC 6.2.1.5). Catalysed by succinyl-CoA synthetase alpha subunit: HYU01_19415; succinyl-CoA synthetase beta subunit: sucC (HYU01_19420).
8) Succinyl-CoA <=> 2-Oxoglutarate. 2 Reduced ferredoxin + Succinyl-CoA + CO2 + 2 H+ <=> 2 Oxidized ferredoxin + 2-Oxoglutarate + CoA (R01197, EC 1.2.7.11, 1.2.7.3). Catalysed by 2-oxoglutarate/2-oxoacid ferredoxin oxidoreductase subunit alpha: HYU01_19105; 2-oxoglutarate/2-oxoacid ferredoxin oxidoreductase subunit beta: HYU01_19100.
9) 2-Oxoglutarate <=> Isocitrate. Isocitrate + NADP+ <=> 2-Oxoglutarate + CO2 + NADPH + H+ (R00267, EC 1.1.1.42). Catalysed by isocitrate dehydrogenase: HYU01_23575.
10) Isocitrate <=> cis-Aconitate. Isocitrate <=> cis-Aconitate + H2O (R01900, EC 4.2.1.3). Catalysed by aconitate hydratase: HYU01_17960.
11) cis-Aconitate <=> Citrate. Citrate <=> cis-Aconitate + H2O (R01325, EC 4.2.1.3). Catalysed by aconitate hydratase: HYU01_17960.
12) Citrate <=> (3S)-Citryl-CoA. Reaction R01322. No gene is listed for this step.
13) (3S)-Citryl-CoA <=> Oxaloacetate + Acetyl-CoA. Reaction R00354. No gene is listed for this step.

Assimilatory sulfate reduction, sulfate => H2S (module M00176, partly present):
1) Sulfate <=> Adenylyl sulfate. ATP + Sulfate <=> Diphosphate + Adenylyl sulfate (R00529, EC 2.7.7.4). Catalysed by sulfate adenylyltransferase: sat (HYU01_07310).
2) Adenylyl sulfate <=> 3'-Phosphoadenylyl sulfate. ATP + Adenylyl sulfate <=> ADP + 3'-Phosphoadenylyl sulfate (R00509, EC 2.7.1.25). Catalysed by adenylylsulfate kinase: HYU01_07315.
3) 3'-Phosphoadenylyl sulfate <=> Sulfite. Thioredoxin + 3'-Phosphoadenylyl sulfate <=> Thioredoxin disulfide + Sulfite + Adenosine 3',5'-bisphosphate (R02021, EC 1.8.4.8). Catalysed by phosphoadenosine phosphosulfate reductase: HYU01_07305.
4) Sulfite <=> Hydrogen sulfide. Hydrogen sulfide + 3 NADP+ + 3 H2O <=> Sulfite + 3 NADPH + 3 H+ (R00858, EC 1.8.1.2). Catalysed by sulfite reductase (NADPH) flavoprotein alpha-component: HYU01_24390.

Assimilatory nitrate reduction, nitrate => ammonia (module M00531, partly present):
1) Nitrate <=> Nitrite. Nitrite + Acceptor + H2O <=> Nitrate + Reduced acceptor (R00798, EC 1.7.99.-). Catalysed by nitrate reductase / nitrite oxidoreductase, alpha subunit: narZ (HYU01_10630); nitrate reductase / nitrite oxidoreductase, beta subunit: narH (HYU01_10635); nitrate reductase gamma subunit: HYU01_10645.
2) Nitrite <=> Ammonia. Ammonia + 2 H2O + 6 Oxidized ferredoxin <=> Nitrite + 6 Reduced ferredoxin + 6 H+ (R00790, EC 1.7.7.1). Catalysed by ferredoxin-nitrite reductase: HYU01_07320. Alternatively: Ammonia + 3 NAD+ + 2 H2O <=> Nitrite + 3 NADH + 3 H+ (R00787, EC 1.7.1.4). Catalysed by nitrite reductase [NAD(P)H] small subunit: HYU01_10725. Alternatively: Ammonia + 3 NADP+ + 2 H2O <=> Nitrite + 3 NADPH + 3 H+ (R00789, EC 1.7.1.4). Catalysed by nitrite reductase [NAD(P)H] small subunit: HYU01_10725.

Ectoine biosynthesis, aspartate => ectoine (module M00033, partly present):
1) L-Aspartate <=> 4-Phospho-L-aspartate. ATP + L-Aspartate <=> ADP + 4-Phospho-L-aspartate (R00480, EC 2.7.2.4). Catalysed by aspartate kinase: HYU01_09095, HYU01_19240.
2) 4-Phospho-L-aspartate <=> L-Aspartate 4-semialdehyde. L-Aspartate 4-semialdehyde + Orthophosphate + NADP+ <=> 4-Phospho-L-aspartate + NADPH + H+ (R02291, EC 1.2.1.11). Catalysed by aspartate-semialdehyde dehydrogenase: HYU01_12120, HYU01_19245.
3) L-Aspartate 4-semialdehyde <=> L-2,4-Diaminobutanoate. L-Glutamate + L-Aspartate 4-semialdehyde <=> 2-Oxoglutarate + L-2,4-Diaminobutanoate (R06977, EC 2.6.1.76). Catalysed by diaminobutyrate-2-oxoglutarate transaminase: HYU01_16245.
4) L-2,4-Diaminobutanoate <=> N(gamma)-Acetyldiaminobutyrate. Reaction R06978. No gene is listed for this step.
5) N(gamma)-Acetyldiaminobutyrate <=> Ectoine. Reaction R06979. No gene is listed for this step.

Further reactions:
  Acetyl-CoA <=> Malonyl-CoA. ATP + Acetyl-CoA + HCO3- <=> ADP + Orthophosphate + Malonyl-CoA (R00742, EC 6.4.1.2). Catalysed by acetyl-CoA carboxylase, biotin carboxylase subunit: HYU01_12645, HYU01_21510; acetyl-CoA carboxylase carboxyl transferase subunit alpha: HYU01_23615; acetyl-CoA carboxylase carboxyl transferase subunit beta: HYU01_23620; acetyl-CoA carboxylase biotin carboxyl carrier protein: HYU01_12650, HYU01_21515.
  Propenoyl-CoA <=> Propanoyl-CoA. Propanoyl-CoA + NADP+ <=> Propenoyl-CoA + NADPH + H+ (R00919, EC 1.3.1.-). Catalysed by acrylyl-CoA reductase (NADPH): HYU01_04285.
  (S)-Methylmalonyl-CoA <=> (R)-Methylmalonyl-CoA. (R)-Methylmalonyl-CoA <=> (S)-Methylmalonyl-CoA (R02765, EC 5.1.99.1). Catalysed by methylmalonyl-CoA/ethylmalonyl-CoA epimerase: HYU01_09585.
  Crotonoyl-CoA <=> (S)-3-Hydroxybutanoyl-CoA. (S)-3-Hydroxybutanoyl-CoA <=> Crotonoyl-CoA + H2O (R03026, EC 4.2.1.17). Catalysed by enoyl-CoA hydratase: HYU01_23205.
  (S)-3-Hydroxybutanoyl-CoA <=> Acetoacetyl-CoA. (S)-3-Hydroxybutanoyl-CoA + NAD+ <=> Acetoacetyl-CoA + NADH + H+ (R01975, EC 1.1.1.35). Catalysed by 3-hydroxyacyl-CoA dehydrogenase: HYU01_25670.
  Acetoacetyl-CoA <=> Acetyl-CoA. 2 Acetyl-CoA <=> CoA + Acetoacetyl-CoA (R00238, EC 2.3.1.16, 2.3.1.9). Catalysed by acetyl-CoA C-acetyltransferase: HYU01_18010, HYU01_20720, HYU01_27295; acetyl-CoA acyltransferase: HYU01_25665.
  Catechol <=> 2-Hydroxymuconate semialdehyde. Catechol + Oxygen <=> 2-Hydroxymuconate semialdehyde (R00816, EC 1.13.11.2). Catalysed by catechol 2,3-dioxygenase: HYU01_17550, HYU01_22375.
  2-Hydroxymuconate <=> gamma-Oxalocrotonate (R03966, EC 5.3.2.6). Catalysed by 4-oxalocrotonate tautomerase: HYU01_27460.
  Acetaldehyde <=> Acetyl-CoA. Acetaldehyde + CoA + NAD+ <=> Acetyl-CoA + NADH + H+ (R00228, EC 1.2.1.10). Catalysed by acetaldehyde dehydrogenase / alcohol dehydrogenase: HYU01_22430.
  4-Methylcatechol <=> 2-Hydroxy-5-methyl-cis,cis-muconic semialdehyde. 4-Methylcatechol + Oxygen <=> 2-Hydroxy-5-methyl-cis,cis-muconic semialdehyde (R05295, EC 1.13.11.2). Catalysed by catechol 2,3-dioxygenase: HYU01_17550, HYU01_22375.
  2-Hydroxy-5-methyl-cis,cis-muconate <=> 2-Oxo-5-methyl-cis-muconate (R05389, EC 5.3.2.6). Catalysed by 4-oxalocrotonate tautomerase: HYU01_27460.
  Acetoacetyl-CoA <=> (R)-3-Hydroxybutanoyl-CoA. (R)-3-Hydroxybutanoyl-CoA + NADP+ <=> Acetoacetyl-CoA + NADPH + H+ (R01977, EC 1.1.1.36). Catalysed by acetoacetyl-CoA reductase: HYU01_06765.
  (R)-3-Hydroxybutanoyl-CoA <=> Crotonoyl-CoA. (R)-3-Hydroxybutanoyl-CoA <=> Crotonoyl-CoA + H2O (R03027, EC 4.2.1.55). Catalysed by 3-hydroxybutyryl-CoA dehydratase: HYU01_06745, HYU01_09675.
  (2S)-Ethylmalonyl-CoA <=> (2R)-Ethylmalonyl-CoA (R09979, EC 5.1.99.1). Catalysed by methylmalonyl-CoA/ethylmalonyl-CoA epimerase: HYU01_09585.
  Oxaloacetate + Acetyl-CoA <=> Citrate. Citrate + CoA <=> Acetyl-CoA + H2O + Oxaloacetate (R00351, EC 2.3.3.1). Catalysed by citrate synthase: HYU01_11695, HYU01_23580.
  Isocitrate <=> Oxalosuccinate. Isocitrate + NADP+ <=> Oxalosuccinate + NADPH + H+ (R01899, EC 1.1.1.42). Catalysed by isocitrate dehydrogenase: HYU01_23575.
  Oxalosuccinate <=> 2-Oxoglutarate. Oxalosuccinate <=> 2-Oxoglutarate + CO2 (R00268, EC 1.1.1.42). Catalysed by isocitrate dehydrogenase: HYU01_23575.
  2-Oxoglutarate <=> L-Glutamate. L-Glutamate + NADP+ + H2O <=> 2-Oxoglutarate + Ammonia + NADPH + H+ (R00248, EC 1.4.1.13). Catalysed by glutamate synthase (NADPH) large chain: HYU01_02810.
  5-Aminopentanoate <=> 5-Oxopentanoate. 5-Aminopentanoate + 2-Oxoglutarate <=> 5-Oxopentanoate + L-Glutamate (R02274, EC 2.6.1.48). Catalysed by 4-aminobutyrate aminotransferase / (S)-3-amino-2-methylpropionate transaminase / 5-aminovalerate transaminase: HYU01_01755.
  5-Oxopentanoate <=> Glutarate. 5-Oxopentanoate + NAD+ + H2O <=> Glutarate + NADH + H+ (R02401, EC 1.2.1.20). Catalysed by succinate-semialdehyde dehydrogenase / glutarate-semialdehyde dehydrogenase: gabD (HYU01_01765).
  L-Lysine <=> D-Lysine (R00460, EC 5.1.1.10). Catalysed by amino-acid racemase: HYU01_11085, HYU01_24385.
  Glycine <=> L-Serine. 5,10-Methylenetetrahydrofolate + Glycine + H2O <=> Tetrahydrofolate + L-Serine (R00945, EC 2.1.2.1). Catalysed by glycine hydroxymethyltransferase: HYU01_27145.
  Hydroxypyruvate <=> D-Glycerate. D-Glycerate + NAD+ <=> Hydroxypyruvate + NADH + H+ (R01388, EC 1.1.1.81). Catalysed by glyoxylate/hydroxypyruvate/2-ketogluconate reductase: HYU01_25125.
  D-Glycerate <=> 2-Phospho-D-glycerate. D-Glycerate + ATP <=> 2-Phospho-D-glycerate + ADP (R08572, EC 2.7.1.165). Catalysed by glycerate 2-kinase: HYU01_00880, HYU01_11020.
  2-Phospho-D-glycerate <=> Phosphoenolpyruvate. 2-Phospho-D-glycerate <=> Phosphoenolpyruvate + H2O (R00658, EC 4.2.1.11). Catalysed by enolase 1/2/3: eno (HYU01_26205).
  2-Hydroxy-6-ketononatrienedioate <=> 2-Hydroxy-2,4-pentadienoate. 2-Hydroxy-6-ketononatrienedioate + H2O <=> 2-Hydroxy-2,4-pentadienoate + Fumarate (R06789, EC 3.7.1.14). Catalysed by 2-hydroxy-6-oxonona-2,4-dienedioate hydrolase: HYU01_16390.
  (3S)-3-Hydroxyadipyl-CoA <=> 3-Oxoadipyl-CoA. (3S)-3-Hydroxyadipyl-CoA + NAD+ <=> 3-Oxoadipyl-CoA + NADH + H+ (R06941, EC 1.1.1.157). Catalysed by 3-hydroxybutyryl-CoA dehydrogenase: HYU01_27290.
  3-Oxoadipyl-CoA <=> Succinyl-CoA. Succinyl-CoA + Acetyl-CoA <=> CoA + 3-Oxoadipyl-CoA (R00829, EC 2.3.1.16). Catalysed by acetyl-CoA acyltransferase: HYU01_25665.
  Acetate <=> Acetyl-CoA. ATP + Acetate + CoA <=> AMP + Diphosphate + Acetyl-CoA (R00235, EC 6.2.1.1). Catalysed by acetyl-CoA synthetase: HYU01_12670, HYU01_23860, HYU01_23945.
  Formate + Tetrahydrofolate <=> 10-Formyltetrahydrofolate. Tetrahydrofolate + Formate + ATP <=> ADP + Orthophosphate + 10-Formyltetrahydrofolate (R00943, EC 6.3.4.3). Catalysed by formate--tetrahydrofolate ligase: HYU01_10540.
  10-Formyltetrahydrofolate <=> 5,10-Methenyltetrahydrofolate. 5,10-Methenyltetrahydrofolate + H2O <=> 10-Formyltetrahydrofolate + H+ (R01655, EC 3.5.4.9). Catalysed by methylenetetrahydrofolate dehydrogenase (NADP+) / methenyltetrahydrofolate cyclohydrolase: HYU01_21495.
  5,10-Methenyltetrahydrofolate <=> 5,10-Methylenetetrahydrofolate. 5,10-Methylenetetrahydrofolate + NADP+ <=> 5,10-Methenyltetrahydrofolate + NADPH (R01220, EC 1.5.1.5). Catalysed by methylenetetrahydrofolate dehydrogenase (NADP+) / methenyltetrahydrofolate cyclohydrolase: HYU01_21495.
  5,10-Methylenetetrahydrofolate <=> 5-Methyltetrahydrofolate. 5-Methyltetrahydrofolate + NAD+ <=> 5,10-Methylenetetrahydrofolate + NADH + H+ (R07168, EC 1.5.1.54). Catalysed by methionine synthase / methylenetetrahydrofolate reductase (NADH): HYU01_21850.
  (2R)-3-Sulfolactate <=> 3-Sulfopyruvate. (2R)-3-Sulfolactate + NAD+ <=> 3-Sulfopyruvate + NADH + H+ (R07136, EC 1.1.1.37). Catalysed by malate dehydrogenase: HYU01_23570.
  2-Dehydro-3-deoxy-D-gluconate <=> 2-Dehydro-3-deoxy-6-phospho-D-gluconate. ATP + 2-Dehydro-3-deoxy-D-gluconate <=> ADP + 2-Dehydro-3-deoxy-6-phospho-D-gluconate (R01541, EC 2.7.1.45). Catalysed by 2-dehydro-3-deoxygluconokinase: HYU01_24815.
  3-Oxopropanoate <=> Acetyl-CoA. 3-Oxopropanoate + CoA + NAD+ <=> Acetyl-CoA + CO2 + NADH + H+ (R00705, EC 1.2.1.18, 1.2.1.27). Catalysed by malonate-semialdehyde dehydrogenase (acetylating) / methylmalonate-semialdehyde dehydrogenase: HYU01_11720, HYU01_12475.
  3-Oxopropanoate <=> Acetyl-CoA. 3-Oxopropanoate + CoA + NADP+ <=> Acetyl-CoA + CO2 + NADPH + H+ (R00706, EC 1.2.1.18). Catalysed by malonate-semialdehyde dehydrogenase (acetylating) / methylmalonate-semialdehyde dehydrogenase: HYU01_11720, HYU01_12475.
  Glycerone <=> Glycerone phosphate. ATP + Glycerone <=> ADP + Glycerone phosphate (R01011, EC 2.7.1.29). Catalysed by triose/dihydroxyacetone kinase / FAD-AMP lyase (cyclizing): HYU01_05125, HYU01_05135.
  D-Fructose 6-phosphate <=> D-Fructose 1,6-bisphosphate. ATP + D-Fructose 6-phosphate <=> ADP + D-Fructose 1,6-bisphosphate (R00756, EC 2.7.1.11). Catalysed by 6-phosphofructokinase 1: HYU01_23610.
  Oxaloacetate <=> Phosphoenolpyruvate. ATP + Oxaloacetate <=> ADP + Phosphoenolpyruvate + CO2 (R00341, EC 4.1.1.49). Catalysed by phosphoenolpyruvate carboxykinase (ATP): HYU01_24450.
  Nitrate <=> Nitrite. Nitrate + Hydroquinone <=> Nitrite + Quinone + H2O (R09497, EC 1.7.5.1). Catalysed by nitrate reductase / nitrite oxidoreductase, alpha subunit: narZ; nitrate reductase / nitrite oxidoreductase, beta subunit: narH; nitrate reductase gamma subunit: HYU01_10645.
  Thiosulfate <=> Tetrathionate. 2 Thiosulfate + Decylubiquinone <=> Tetrathionate + Decylubiquinol (R07177, EC 1.8.5.2). Catalysed by thiosulfate dehydrogenase (quinone) large subunit: HYU01_00950, HYU01_22320.
  Acetaldehyde <=> Acetate. Acetaldehyde + NAD+ + H2O <=> Acetate + NADH + H+ (R00710, EC 1.2.1.3). Catalysed by aldehyde dehydrogenase (NAD+): HYU01_06610, HYU01_14035, HYU01_17660.
  Glycolate <=> Glyoxylate. Glycolate + NADP+ <=> Glyoxylate + NADPH + H+ (R00465, EC 1.1.1.79). Catalysed by glyoxylate/hydroxypyruvate/2-ketogluconate reductase: HYU01_25125.
  Glycolate <=> Glyoxylate. Glycolate + Oxygen <=> Glyoxylate + Hydrogen peroxide (R00475, EC 1.1.3.15). Catalysed by glycolate dehydrogenase FAD-linked subunit: HYU01_06670; glycolate dehydrogenase iron-sulfur subunit: HYU01_06665.
  Glycolate <=> Glyoxylate. Glycolate + Acceptor <=> Glyoxylate + Reduced acceptor (R00476, EC 1.1.99.14). Catalysed by glycolate dehydrogenase FAD-linked subunit: HYU01_06670; glycolate dehydrogenase iron-sulfur subunit: HYU01_06665.
  Succinate + 2-Hydroxy-2,4-pentadienoate <=> 2-Hydroxy-6-oxonona-2,4-diene-1,9-dioate. 2-Hydroxy-2,4-pentadienoate + Succinate <=> 2-Hydroxy-6-oxonona-2,4-diene-1,9-dioate + H2O (R02603, EC 3.7.1.14). Catalysed by 2-hydroxy-6-oxonona-2,4-dienedioate hydrolase: HYU01_16390.
  Succinate <=> Succinyl-CoA. Succinyl-CoA + Acetate <=> Acetyl-CoA + Succinate (R10343, EC 2.8.3.18). Catalysed by succinyl-CoA:acetate CoA-transferase: HYU01_09355.
  (S)-Malate <=> Glyoxylate. (S)-Malate + CoA <=> Acetyl-CoA + H2O + Glyoxylate (R00472, EC 2.3.3.9). Catalysed by malate synthase: HYU01_05880.
  Pyruvate <=> Phosphoenolpyruvate. ATP + Pyruvate <=> ADP + Phosphoenolpyruvate (R00200, EC 2.7.1.40). Catalysed by pyruvate kinase: HYU01_16590, HYU01_23605.
  Phosphonoacetaldehyde <=> Acetaldehyde. Phosphonoacetaldehyde + H2O <=> Acetaldehyde + Orthophosphate (R00747, EC 3.11.1.1). Catalysed by phosphonoacetaldehyde hydrolase: HYU01_06820.
